A KEGG organism pathway
Organism: Mycolicibacterium vanbaalenii (Prokaryotes > Bacteria > Actinomycetota > Mycolicibacterium) (part 10 of 10)
Derived from the reference map by orthology, which does not show that the pathway is active here.

Other genes on the map
- Mvan_3558: menaquinol-cytochrome c reductase cytochrome c1 subunit precursor [K03889; EC 7.1.1.8]
- Mvan_3559: menaquinol-cytochrome c reductase iron-sulfur subunit precursor [K03890; EC 7.1.1.8]
- Mvan_3560: menaquinol-cytochrome c reductase cytochrome b subunit precursor [K03891; EC 7.1.1.8]
- Mvan_0025: cell elongation-specific peptidoglycan D,D-transpeptidase [K05364]
- Mvan_1562: Serine-type D-Ala-D-Ala carboxypeptidase [K07258; EC 3.4.16.4]
- Mvan_2183: peptidase S11, D-alanyl-D-alanine carboxypeptidase 1 [K07258; EC 3.4.16.4]
- Mvan_2184: Serine-type D-Ala-D-Ala carboxypeptidase [K07258; EC 3.4.16.4]
- Mvan_5380: D-alanyl-D-alanine carboxypeptidase/D-alanyl-D-alanine-endopeptidase [K07259; EC 3.4.16.4, 3.4.21.-]
- Mvan_4520: peptidase M15B and M15C, D,D-carboxypeptidase VanY/endolysin [K07260; EC 3.4.17.14]
- Mvan_5629: putative conserved transmembrane protein [K13686; EC 2.4.2.46]
- Mvan_5646: arabinofuranosyltransferase [K13687; EC 2.4.2.-]
- Mvan_1628: fatty acid desaturase [K22769; EC 1.14.19.-]
- Mvan_1627: Oxidoreductase FAD-binding domain protein [K22770]
- Mvan_3563: putative conserved integral membrane protein [K27109; EC 7.1.1.9]
- Mvan_1726: cell wall biosynthesis protein [K27775]

The pathway described above: Metabolic pathways - Mycolicibacterium vanbaalenii
KEGG pathway mva01100

Modules complete in this genome
- Valine/isoleucine biosynthesis, pyruvate => valine / 2-oxobutanoate => isoleucine (M00019)
- Serine biosynthesis, glycerate-3P => serine (M00020)
- Shikimate pathway, phosphoenolpyruvate + erythrose-4P => chorismate (M00022)
- GABA (gamma-Aminobutyrate) shunt (M00027)
- Tetrahydrofolate biosynthesis, GTP => THF (M00126)
- C10-C20 isoprenoid biosynthesis, bacteria (M00364)
- C10-C20 isoprenoid biosynthesis, archaea (M00365)
- Histidine biosynthesis, PRPP => histidine (M00026)
- Ornithine biosynthesis, glutamate => ornithine (M00028)
- Methionine degradation (M00035)
- De novo purine biosynthesis, PRPP + glutamine => IMP (M00048)
- Adenine ribonucleotide biosynthesis, IMP => ADP,ATP (M00049)
- Guanine ribonucleotide biosynthesis, IMP => GDP,GTP (M00050)
- Pyrimidine ribonucleotide biosynthesis, UMP => UDP/UTP,CDP/CTP (M00052)
- Ectoine biosynthesis, aspartate => ectoine (M00033)
- Deoxyribonucleotide biosynthesis, ADP/GDP/CDP/UDP => dATP/dGTP/dCTP/dUTP (M00053)
- beta-Oxidation, acyl-CoA synthesis (M00086)
- Cysteine biosynthesis, homocysteine + serine => cysteine (M00338)
- NADH:quinone oxidoreductase, prokaryotes (M00144)
- Succinate dehydrogenase, prokaryotes (M00149)
- Citrate cycle, first carbon oxidation, oxaloacetate => 2-oxoglutarate (M00010)
- Citrate cycle, second carbon oxidation, 2-oxoglutarate => oxaloacetate (M00011)
- Glyoxylate cycle (M00012)
- Glycolysis, core module involving three-carbon compounds (M00002)
- Gluconeogenesis, oxaloacetate => fructose-6P (M00003)
- Pentose phosphate pathway (Pentose phosphate cycle) (M00004)
- PRPP biosynthesis, ribose-5P => PRPP (M00005)
- Pentose phosphate pathway, oxidative phase, glucose-6P => ribulose-5P (M00006)
- Glycolysis (Embden-Meyerhof pathway), glucose => pyruvate (M00001)
- NAD biosynthesis, aspartate => quinolinate => NAD (M00115)
- Pantothenate biosynthesis, valine/L-aspartate => pantothenate (M00119)
- Pentose phosphate pathway, non-oxidative phase, fructose-6P => ribose-5P (M00007)
- Citrate cycle (TCA cycle, Krebs cycle) (M00009)
- Proline biosynthesis, glutamate => proline (M00015)
- Lysine biosynthesis, succinyl-DAP pathway, aspartate => lysine (M00016)
- Threonine biosynthesis, aspartate => homoserine => threonine (M00018)
- Coenzyme A biosynthesis, pantothenate => CoA (M00120)
- Cobalamin biosynthesis, cobyrinate a,c-diamide => cobalamin (M00122)
- Biotin biosynthesis, pimeloyl-ACP/CoA => biotin (M00123)
- C5 isoprenoid biosynthesis, non-mevalonate pathway (M00096)
- Lycopene biosynthesis, geranylgeranyl-PP => lycopene (M00097)
- Acylglycerol degradation (M00098)
- Propanoyl-CoA metabolism, propanoyl-CoA => succinyl-CoA (M00741)
- Assimilatory sulfate reduction, sulfate => H2S (M00176)
- Trans-cinnamate degradation, trans-cinnamate => acetyl-CoA (M00545)
- Purine degradation, xanthine => urea (M00546)
- Cytochrome bc1 complex respiratory unit (M00151)
- Cytochrome c oxidase, prokaryotes (M00155)
- UDP-Glc biosynthesis, Glc => UDP-Glc (M00549)
- Glycine cleavage system (M00621)
- Dissimilatory nitrate reduction, nitrate => ammonia (M00530)
- Isoleucine biosynthesis, threonine => 2-oxobutanoate => isoleucine (M00570)
- F-type ATPase, prokaryotes and chloroplasts (M00157)
- Phosphate acetyltransferase-acetate kinase pathway, acetyl-CoA => acetate (M00579)
- Leucine biosynthesis, 2-oxoisovalerate => 2-oxoisocaproate (M00432)
- Fatty acid biosynthesis, initiation (M00082)
- Fatty acid biosynthesis, elongation (M00083)
- CAM (Crassulacean acid metabolism), dark (M00168)
- Pyruvate oxidation, pyruvate => acetyl-CoA (M00307)
- Phthalate degradation, phthalate => protocatechuate (M00636)
- beta-Oxidation (M00087)
- Phosphatidylethanolamine (PE) biosynthesis, PA => PS => PE (M00093)
- Arginine biosynthesis, ornithine => arginine (M00844)
- Siroheme biosynthesis, glutamyl-tRNA => siroheme (M00846)
- dTDP-L-Rha biosynthesis, Glc-1P => dTDP-L-Rha (M00793)
- Glycogen biosynthesis, glucose-1P => glycogen/starch (M00854)
- Lipoic acid biosynthesis, plants and bacteria, octanoyl-ACP => dihydrolipoyl-E2/H (M00881)
- Pyrimidine deoxyribonucleotide biosynthesis, UDP => dTTP (M00938)
- Proline degradation, proline => glutamate (M00970)
- Proline metabolism (M00972)
- Guanine ribonucleotide degradation, GMP => Urate (M00959)
- Heme biosynthesis, bacteria, glutamyl-tRNA => coproporphyrin III => heme (M00926)
- UDP-GlcNAc biosynthesis, prokaryotes, Fru-6P => UDP-GlcNAc (M00909)
- Adenine ribonucleotide degradation, AMP => Urate (M00958)
- Pyridoxal phosphate biosynthesis, R5P + glyceraldehyde-3P + glutamine => pyridoxal-P (M00916)
- UDP-MurNAc biosynthesis, Fru-6P => UDP-MurNAc (M00995)
- Ergothioneine biosynthesis, bacteria, histidine => ergothioneine (M01062)
- Ornithine-ammonia cycle (M00978)
- Galactofuranan biosynthesis, decaprenyl phosphate + UDP-GlcNAc (+ dTDP-Rha/UDP-Galf) => GL-5 (M00888)
- Mycolic acid biosynthesis, meromycolic acid + alpha-carboxyacyl-CoA + trehalose => TMM => TDM/mAGP/GMM (M00887)
- UDP-Galf biosynthesis, UDP-Glc => UDP-Galf (M01004)
- GDP-Man biosynthesis, Fru-6P => GDP-Man (M01000)

Related pathways
- Glycolysis / Gluconeogenesis; Citrate cycle (TCA cycle); Pentose phosphate pathway; Pentose and glucuronate interconversions; Fructose and mannose metabolism; Galactose metabolism; Ascorbate and aldarate metabolism; Fatty acid biosynthesis; Fatty acid degradation; Mycolic acid biosynthesis; Steroid biosynthesis; Secondary bile acid biosynthesis; Ubiquinone and other terpenoid-quinone biosynthesis; Oxidative phosphorylation; Arginine biosynthesis; Purine metabolism; Pyrimidine metabolism; Alanine, aspartate and glutamate metabolism; Glycine, serine and threonine metabolism; Monobactam biosynthesis; Cysteine and methionine metabolism; Valine, leucine and isoleucine degradation; Valine, leucine and isoleucine biosynthesis; Lysine biosynthesis; Lysine degradation; Arginine and proline metabolism; Carbapenem biosynthesis; Histidine metabolism; Tyrosine metabolism; Phenylalanine metabolism; Chlorocyclohexane and chlorobenzene degradation; Benzoate degradation; Fluorobenzoate degradation; Tryptophan metabolism; Phenylalanine, tyrosine and tryptophan biosynthesis; Novobiocin biosynthesis; beta-Alanine metabolism; Taurine and hypotaurine metabolism; Phosphonate and phosphinate metabolism; Selenocompound metabolism; Cyanoamino acid metabolism; D-Amino acid metabolism; Glutathione metabolism; Starch and sucrose metabolism; Other glycan degradation; Other types of O-glycan biosynthesis; Mannose type O-glycan biosynthesis; Amino sugar and nucleotide sugar metabolism; Streptomycin biosynthesis; Polyketide sugar unit biosynthesis; Acarbose and validamycin biosynthesis; O-Antigen nucleotide sugar biosynthesis; O-Antigen repeat unit biosynthesis; Exopolysaccharide biosynthesis; Peptidoglycan biosynthesis; Teichoic acid biosynthesis; Glycerolipid metabolism; Inositol phosphate metabolism; Glycerophospholipid metabolism; Arabinogalactan biosynthesis - Mycobacterium; alpha-Linolenic acid metabolism; Sphingolipid metabolism; Pyruvate metabolism; Dioxin degradation; Xylene degradation; Toluene degradation; Polycyclic aromatic hydrocarbon degradation; Chloroalkane and chloroalkene degradation; Naphthalene degradation; Aminobenzoate degradation; Glyoxylate and dicarboxylate metabolism; Nitrotoluene degradation; Propanoate metabolism; Ethylbenzene degradation; Styrene degradation; Butanoate metabolism; C5-Branched dibasic acid metabolism; One carbon pool by folate; Methane metabolism; Carbon fixation by Calvin cycle; Other carbon fixation pathways; Thiamine metabolism; Riboflavin metabolism; Vitamin B6 metabolism; Nicotinate and nicotinamide metabolism; Pantothenate and CoA biosynthesis; Biotin metabolism; Lipoic acid metabolism; Folate biosynthesis; Atrazine degradation; Porphyrin metabolism; Terpenoid backbone biosynthesis; Limonene degradation; Carotenoid biosynthesis; Pinene, camphor and geraniol degradation; Nitrogen metabolism; Sulfur metabolism; Caprolactam degradation; Steroid degradation; Biosynthesis of unsaturated fatty acids; Biosynthesis of siderophore group nonribosomal peptides; Biosynthesis of enediyne antibiotics
